ecModel_batch (SysBioChalmers/EnzymeConstrained_humanModels): Estrogen metabolism (part 1 of 4)
Organism: Homo sapiens
794 reactions and 32 genes.

1. (arm) (arm_HMR_2029)
   2 H+ + O2 + testosterone => pmet_HMR_2029  (cytosol)
   Genes: CYP1B1 or CYP2U1 or CYP2S1 or CYP4F11

2. (No1) (HMR_2029No1)
   2.2694e-06 prot_Q16678 [extracellular] + pmet_HMR_2029 [cytosol] => 19-hydroxytestosterone [cytosol] + H2O [cytosol]
   Genes: CYP1B1

3. (arm) (arm_HMR_2030)
   19-hydroxytestosterone + 2 H+ + O2 => pmet_HMR_2030  (cytosol)
   Genes: CYP1B1 or CYP2U1 or CYP2S1 or CYP4F11

4. (No1) (HMR_2030No1)
   2.2694e-06 prot_Q16678 [extracellular] + pmet_HMR_2030 [cytosol] => 19-oxo-testosterone [cytosol] + 2 H2O [cytosol]
   Genes: CYP1B1

5. (arm) (arm_HMR_2031)
   19-oxo-testosterone + NADPH + O2 => pmet_HMR_2031  (cytosol)
   Genes: CYP1B1 or CYP2U1 or CYP2S1 or CYP4F11

6. (No1) (HMR_2031No1)
   2.1786e-05 prot_Q16678 [extracellular] + pmet_HMR_2031 [cytosol] => estradiol-17beta [cytosol] + formate [cytosol] + H2O [cytosol] + NADP+ [cytosol]
   Genes: CYP1B1

7. (arm) (arm_HMR_2042)
   estradiol-17beta + H+ + NADPH + O2 => pmet_HMR_2042  (cytosol)
   Genes: CYP1B1 or CYP2U1 or CYP2S1 or CYP4F11

8. (No1) (HMR_2042No1)
   2.1786e-05 prot_Q16678 [extracellular] + pmet_HMR_2042 [cytosol] => 2-hydroxyestradiol-17beta [cytosol] + H2O [cytosol] + NADP+ [cytosol]
   Genes: CYP1B1

9. (arm) (arm_HMR_2045)
   2-hydroxyestradiol-17beta + SAM => pmet_HMR_2045  (cytosol)
   Genes: COMT or LRRC51

10. (No1) (HMR_2045No1)
   0.00028058 prot_P21964 [extracellular] + pmet_HMR_2045 [cytosol] => 2-methoxyestradiol-17beta [cytosol] + H+ [cytosol] + SAH [cytosol]
   Genes: COMT

11. (reversible) (arm) (arm_HMR_2045_REV)
   2-methoxyestradiol-17beta + H+ + SAH => pmet_HMR_2045_REV  (cytosol)
   Genes: COMT or LRRC51

12. (reversible) (No1) (HMR_2045_REVNo1)
   0.00028058 prot_P21964 [extracellular] + pmet_HMR_2045_REV [cytosol] => 2-hydroxyestradiol-17beta [cytosol] + SAM [cytosol]
   Genes: COMT

13. (reversible) (arm) (arm_HMR_2044_REV)
   2-hydroxyestradiol-17beta + SAM => pmet_HMR_2044_REV  (cytosol)
   Genes: COMT or LRRC51

14. (reversible) (No1) (HMR_2044_REVNo1)
   0.00028058 prot_P21964 [extracellular] + pmet_HMR_2044_REV [cytosol] => 2-hydroxy-3-methoxy-17beta-estradiol [cytosol] + H+ [cytosol] + SAH [cytosol]
   Genes: COMT

15. (arm) (arm_HMR_2044)
   2-hydroxy-3-methoxy-17beta-estradiol + H+ + SAH => pmet_HMR_2044  (cytosol)
   Genes: COMT or LRRC51

16. (No1) (HMR_2044No1)
   0.00028058 prot_P21964 [extracellular] + pmet_HMR_2044 [cytosol] => 2-hydroxyestradiol-17beta [cytosol] + SAM [cytosol]
   Genes: COMT

17. (reversible) (No1) (HMR_2099_REVNo1)
   2-hydroxyestradiol-17beta [cytosol] + H+ [cytosol] + H2O2 [cytosol] + 2.9026e-07 prot_P30041 [extracellular] => 17beta-estradiol-2,3-semiquinone [cytosol] + 2 H2O [cytosol]
   Genes: PRDX6

18. (No1) (HMR_2099No1)
   17beta-estradiol-2,3-semiquinone [cytosol] + 2 H2O [cytosol] + 1.3275e-08 prot_P30041 [extracellular] => 2-hydroxyestradiol-17beta [cytosol] + H+ [cytosol] + H2O2 [cytosol]
   Genes: PRDX6

19. (No2) (HMR_2044No2)
   0.00028058 prot_Q8WZ04 [extracellular] + pmet_HMR_2044 [cytosol] => 2-hydroxyestradiol-17beta [cytosol] + SAM [cytosol]
   Genes: LRRC51

20. (reversible) (No2) (HMR_2044_REVNo2)
   0.00028058 prot_Q8WZ04 [extracellular] + pmet_HMR_2044_REV [cytosol] => 2-hydroxy-3-methoxy-17beta-estradiol [cytosol] + H+ [cytosol] + SAH [cytosol]
   Genes: LRRC51

21. (reversible) (No2) (HMR_2045_REVNo2)
   0.00028058 prot_Q8WZ04 [extracellular] + pmet_HMR_2045_REV [cytosol] => 2-hydroxyestradiol-17beta [cytosol] + SAM [cytosol]
   Genes: LRRC51

22. (No2) (HMR_2045No2)
   0.00028058 prot_Q8WZ04 [extracellular] + pmet_HMR_2045 [cytosol] => 2-methoxyestradiol-17beta [cytosol] + H+ [cytosol] + SAH [cytosol]
   Genes: LRRC51

23. (No2) (HMR_2042No2)
   2.1786e-05 prot_Q7Z449 [extracellular] + pmet_HMR_2042 [cytosol] => 2-hydroxyestradiol-17beta [cytosol] + H2O [cytosol] + NADP+ [cytosol]
   Genes: CYP2U1

24. (No3) (HMR_2042No3)
   2.1786e-05 prot_Q96SQ9 [extracellular] + pmet_HMR_2042 [cytosol] => 2-hydroxyestradiol-17beta [cytosol] + H2O [cytosol] + NADP+ [cytosol]
   Genes: CYP2S1

25. (No4) (HMR_2042No4)
   0.0006065 prot_Q9HBI6 [extracellular] + pmet_HMR_2042 [cytosol] => 2-hydroxyestradiol-17beta [cytosol] + H2O [cytosol] + NADP+ [cytosol]
   Genes: CYP4F11

26. (No2) (HMR_2031No2)
   2.1786e-05 prot_Q7Z449 [extracellular] + pmet_HMR_2031 [cytosol] => estradiol-17beta [cytosol] + formate [cytosol] + H2O [cytosol] + NADP+ [cytosol]
   Genes: CYP2U1

27. (No3) (HMR_2031No3)
   2.1786e-05 prot_Q96SQ9 [extracellular] + pmet_HMR_2031 [cytosol] => estradiol-17beta [cytosol] + formate [cytosol] + H2O [cytosol] + NADP+ [cytosol]
   Genes: CYP2S1

28. (No4) (HMR_2031No4)
   0.0006065 prot_Q9HBI6 [extracellular] + pmet_HMR_2031 [cytosol] => estradiol-17beta [cytosol] + formate [cytosol] + H2O [cytosol] + NADP+ [cytosol]
   Genes: CYP4F11

29. (No2) (HMR_2030No2)
   2.2694e-06 prot_Q7Z449 [extracellular] + pmet_HMR_2030 [cytosol] => 19-oxo-testosterone [cytosol] + 2 H2O [cytosol]
   Genes: CYP2U1

30. (No3) (HMR_2030No3)
   2.2694e-06 prot_Q96SQ9 [extracellular] + pmet_HMR_2030 [cytosol] => 19-oxo-testosterone [cytosol] + 2 H2O [cytosol]
   Genes: CYP2S1

31. (No4) (HMR_2030No4)
   0.0006065 prot_Q9HBI6 [extracellular] + pmet_HMR_2030 [cytosol] => 19-oxo-testosterone [cytosol] + 2 H2O [cytosol]
   Genes: CYP4F11

32. (No2) (HMR_2029No2)
   2.2694e-06 prot_Q7Z449 [extracellular] + pmet_HMR_2029 [cytosol] => 19-hydroxytestosterone [cytosol] + H2O [cytosol]
   Genes: CYP2U1

33. (No3) (HMR_2029No3)
   2.2694e-06 prot_Q96SQ9 [extracellular] + pmet_HMR_2029 [cytosol] => 19-hydroxytestosterone [cytosol] + H2O [cytosol]
   Genes: CYP2S1

34. (No4) (HMR_2029No4)
   0.0006065 prot_Q9HBI6 [extracellular] + pmet_HMR_2029 [cytosol] => 19-hydroxytestosterone [cytosol] + H2O [cytosol]
   Genes: CYP4F11

35. (arm) (arm_HMR_2032)
   4-androstene-3,17-dione + 2 H+ + O2 => pmet_HMR_2032  (cytosol)
   Genes: CYP1B1 or CYP2U1 or CYP2S1 or CYP4F11

36. (No1) (HMR_2032No1)
   2.2694e-06 prot_Q16678 [extracellular] + pmet_HMR_2032 [cytosol] => 19-hydroxyandrostenedione [cytosol] + H2O [cytosol]
   Genes: CYP1B1

37. (arm) (arm_HMR_2033)
   19-hydroxyandrostenedione + 2 H+ + O2 => pmet_HMR_2033  (cytosol)
   Genes: CYP1B1 or CYP2U1 or CYP2S1 or CYP4F11

38. (No1) (HMR_2033No1)
   2.2694e-06 prot_Q16678 [extracellular] + pmet_HMR_2033 [cytosol] => 19-oxoandrostenedione [cytosol] + 2 H2O [cytosol]
   Genes: CYP1B1

39. (arm) (arm_HMR_2034)
   19-oxoandrostenedione + NADPH + O2 => pmet_HMR_2034  (cytosol)
   Genes: CYP1B1 or CYP2U1 or CYP2S1 or CYP4F11

40. (No1) (HMR_2034No1)
   2.1786e-05 prot_Q16678 [extracellular] + pmet_HMR_2034 [cytosol] => estrone [cytosol] + formate [cytosol] + H2O [cytosol] + NADP+ [cytosol]
   Genes: CYP1B1

41. (arm) (arm_HMR_2036)
   estrone + H+ + NADPH => pmet_HMR_2036  (cytosol)
   Genes: HSD17B6 or HSD17B1 or HSD17B7 or HSD17B12 or HSD17B11 or HSD17B8

42. (No1) (HMR_2036No1)
   4.7893e-05 prot_O14756 [extracellular] + pmet_HMR_2036 [cytosol] => estradiol-17beta [cytosol] + NADP+ [cytosol]
   Genes: HSD17B6

43. (No2) (HMR_2036No2)
   4.7893e-05 prot_P14061 [extracellular] + pmet_HMR_2036 [cytosol] => estradiol-17beta [cytosol] + NADP+ [cytosol]
   Genes: HSD17B1

44. (No3) (HMR_2036No3)
   4.7893e-05 prot_P56937 [extracellular] + pmet_HMR_2036 [cytosol] => estradiol-17beta [cytosol] + NADP+ [cytosol]
   Genes: HSD17B7

45. (No4) (HMR_2036No4)
   1.5518e-06 prot_Q53GQ0 [extracellular] + pmet_HMR_2036 [cytosol] => estradiol-17beta [cytosol] + NADP+ [cytosol]
   Genes: HSD17B12

46. (No5) (HMR_2036No5)
   4.7893e-05 prot_Q8NBQ5 [extracellular] + pmet_HMR_2036 [cytosol] => estradiol-17beta [cytosol] + NADP+ [cytosol]
   Genes: HSD17B11

47. (No6) (HMR_2036No6)
   1.5518e-06 prot_Q92506 [extracellular] + pmet_HMR_2036 [cytosol] => estradiol-17beta [cytosol] + NADP+ [cytosol]
   Genes: HSD17B8

48. (arm) (arm_HMR_2037)
   estrone + PAPS => pmet_HMR_2037  (cytosol)
   Genes: SULT1A1 or SULT1A3

49. (No1) (HMR_2037No1)
   0.0022401 prot_P50225 [extracellular] + pmet_HMR_2037 [cytosol] => estrone 3-sulfate [cytosol] + H+ [cytosol] + PAP [cytosol]
   Genes: SULT1A1

50. (arm) (arm_HMR_2038)
   estrone 3-sulfate + H2O => pmet_HMR_2038  (cytosol)
   Genes: ARSD or STS or ARSL

51. (No1) (HMR_2038No1)
   pmet_HMR_2038 [cytosol] + 1.6534e-05 prot_P51689 [extracellular] => estrone [cytosol] + H+ [cytosol] + sulfate [cytosol]
   Genes: ARSD

52. (arm) (arm_HMR_2053)
   estrone + H+ + NADPH + O2 => pmet_HMR_2053  (cytosol)
   Genes: CYP1B1 or CYP2U1 or CYP2S1 or CYP4F11

53. (No1) (HMR_2053No1)
   2.1786e-05 prot_Q16678 [extracellular] + pmet_HMR_2053 [cytosol] => 16alpha-hydroxyestrone [cytosol] + H2O [cytosol] + NADP+ [cytosol]
   Genes: CYP1B1

54. (No2) (HMR_2053No2)
   2.1786e-05 prot_Q7Z449 [extracellular] + pmet_HMR_2053 [cytosol] => 16alpha-hydroxyestrone [cytosol] + H2O [cytosol] + NADP+ [cytosol]
   Genes: CYP2U1

55. (No3) (HMR_2053No3)
   2.1786e-05 prot_Q96SQ9 [extracellular] + pmet_HMR_2053 [cytosol] => 16alpha-hydroxyestrone [cytosol] + H2O [cytosol] + NADP+ [cytosol]
   Genes: CYP2S1

56. (No4) (HMR_2053No4)
   0.0006065 prot_Q9HBI6 [extracellular] + pmet_HMR_2053 [cytosol] => 16alpha-hydroxyestrone [cytosol] + H2O [cytosol] + NADP+ [cytosol]
   Genes: CYP4F11

57. (No2) (HMR_2038No2)
   4.2867e-05 prot_P08842 [extracellular] + pmet_HMR_2038 [cytosol] => estrone [cytosol] + H+ [cytosol] + sulfate [cytosol]
   Genes: STS

58. (No3) (HMR_2038No3)
   pmet_HMR_2038 [cytosol] + 1.6534e-05 prot_P51690 [extracellular] => estrone [cytosol] + H+ [cytosol] + sulfate [cytosol]
   Genes: ARSL

59. (No2) (HMR_2037No2)
   0.0022401 prot_P0DMM9 [extracellular] + pmet_HMR_2037 [cytosol] => estrone 3-sulfate [cytosol] + H+ [cytosol] + PAP [cytosol]
   Genes: SULT1A3

60. (No2) (HMR_2034No2)
   2.1786e-05 prot_Q7Z449 [extracellular] + pmet_HMR_2034 [cytosol] => estrone [cytosol] + formate [cytosol] + H2O [cytosol] + NADP+ [cytosol]
   Genes: CYP2U1

61. (No3) (HMR_2034No3)
   2.1786e-05 prot_Q96SQ9 [extracellular] + pmet_HMR_2034 [cytosol] => estrone [cytosol] + formate [cytosol] + H2O [cytosol] + NADP+ [cytosol]
   Genes: CYP2S1

62. (No4) (HMR_2034No4)
   0.0006065 prot_Q9HBI6 [extracellular] + pmet_HMR_2034 [cytosol] => estrone [cytosol] + formate [cytosol] + H2O [cytosol] + NADP+ [cytosol]
   Genes: CYP4F11

63. (No2) (HMR_2033No2)
   2.2694e-06 prot_Q7Z449 [extracellular] + pmet_HMR_2033 [cytosol] => 19-oxoandrostenedione [cytosol] + 2 H2O [cytosol]
   Genes: CYP2U1

64. (No3) (HMR_2033No3)
   2.2694e-06 prot_Q96SQ9 [extracellular] + pmet_HMR_2033 [cytosol] => 19-oxoandrostenedione [cytosol] + 2 H2O [cytosol]
   Genes: CYP2S1

65. (No4) (HMR_2033No4)
   0.0006065 prot_Q9HBI6 [extracellular] + pmet_HMR_2033 [cytosol] => 19-oxoandrostenedione [cytosol] + 2 H2O [cytosol]
   Genes: CYP4F11

66. (No2) (HMR_2032No2)
   2.2694e-06 prot_Q7Z449 [extracellular] + pmet_HMR_2032 [cytosol] => 19-hydroxyandrostenedione [cytosol] + H2O [cytosol]
   Genes: CYP2U1

67. (No3) (HMR_2032No3)
   2.2694e-06 prot_Q96SQ9 [extracellular] + pmet_HMR_2032 [cytosol] => 19-hydroxyandrostenedione [cytosol] + H2O [cytosol]
   Genes: CYP2S1

68. (No4) (HMR_2032No4)
   0.0006065 prot_Q9HBI6 [extracellular] + pmet_HMR_2032 [cytosol] => 19-hydroxyandrostenedione [cytosol] + H2O [cytosol]
   Genes: CYP4F11

69. (arm) (arm_HMR_2043)
   estradiol-17beta + H+ + NADPH + O2 => pmet_HMR_2043  (endoplasmic reticulum)
   Genes: CYP1B1 or CYP2U1 or CYP2S1 or CYP4F11

70. (No1) (HMR_2043No1)
   2.1786e-05 prot_Q16678 [extracellular] + pmet_HMR_2043 [endoplasmic reticulum] => 2-hydroxyestradiol-17beta [endoplasmic reticulum] + H2O [endoplasmic reticulum] + NADP+ [endoplasmic reticulum]
   Genes: CYP1B1

71. (No2) (HMR_2043No2)
   2.1786e-05 prot_Q7Z449 [extracellular] + pmet_HMR_2043 [endoplasmic reticulum] => 2-hydroxyestradiol-17beta [endoplasmic reticulum] + H2O [endoplasmic reticulum] + NADP+ [endoplasmic reticulum]
   Genes: CYP2U1

72. (No3) (HMR_2043No3)
   2.1786e-05 prot_Q96SQ9 [extracellular] + pmet_HMR_2043 [endoplasmic reticulum] => 2-hydroxyestradiol-17beta [endoplasmic reticulum] + H2O [endoplasmic reticulum] + NADP+ [endoplasmic reticulum]
   Genes: CYP2S1

73. (No4) (HMR_2043No4)
   0.0006065 prot_Q9HBI6 [extracellular] + pmet_HMR_2043 [endoplasmic reticulum] => 2-hydroxyestradiol-17beta [endoplasmic reticulum] + H2O [endoplasmic reticulum] + NADP+ [endoplasmic reticulum]
   Genes: CYP4F11

74. (arm) (arm_HMR_2054)
   estrone + H+ + NADPH + O2 => pmet_HMR_2054  (endoplasmic reticulum)
   Genes: CYP1B1 or CYP2U1 or CYP2S1 or CYP4F11

75. (No1) (HMR_2054No1)
   2.1786e-05 prot_Q16678 [extracellular] + pmet_HMR_2054 [endoplasmic reticulum] => 16alpha-hydroxyestrone [endoplasmic reticulum] + H2O [endoplasmic reticulum] + NADP+ [endoplasmic reticulum]
   Genes: CYP1B1

76. (No2) (HMR_2054No2)
   2.1786e-05 prot_Q7Z449 [extracellular] + pmet_HMR_2054 [endoplasmic reticulum] => 16alpha-hydroxyestrone [endoplasmic reticulum] + H2O [endoplasmic reticulum] + NADP+ [endoplasmic reticulum]
   Genes: CYP2U1

77. (No3) (HMR_2054No3)
   2.1786e-05 prot_Q96SQ9 [extracellular] + pmet_HMR_2054 [endoplasmic reticulum] => 16alpha-hydroxyestrone [endoplasmic reticulum] + H2O [endoplasmic reticulum] + NADP+ [endoplasmic reticulum]
   Genes: CYP2S1

78. (No4) (HMR_2054No4)
   0.0006065 prot_Q9HBI6 [extracellular] + pmet_HMR_2054 [endoplasmic reticulum] => 16alpha-hydroxyestrone [endoplasmic reticulum] + H2O [endoplasmic reticulum] + NADP+ [endoplasmic reticulum]
   Genes: CYP4F11

79. (arm) (arm_HMR_2048)
   4-hydroxy-17beta-estradiol + SAM => pmet_HMR_2048  (cytosol)
   Genes: COMT or LRRC51

80. (No1) (HMR_2048No1)
   0.00028058 prot_P21964 [extracellular] + pmet_HMR_2048 [cytosol] => 4-methoxy-17beta-estradiol [cytosol] + H+ [cytosol] + SAH [cytosol]
   Genes: COMT

81. (reversible) (arm) (arm_HMR_2048_REV)
   4-methoxy-17beta-estradiol + H+ + SAH => pmet_HMR_2048_REV  (cytosol)
   Genes: COMT or LRRC51

82. (reversible) (No1) (HMR_2048_REVNo1)
   0.00028058 prot_P21964 [extracellular] + pmet_HMR_2048_REV [cytosol] => 4-hydroxy-17beta-estradiol [cytosol] + SAM [cytosol]
   Genes: COMT

83. (reversible) (No1) (HMR_2088_REVNo1)
   4-hydroxy-17beta-estradiol [cytosol] + H2O2 [cytosol] + 2.9026e-07 prot_P30041 [extracellular] => 17beta-estradiol-3,4-semiquinone [cytosol] + 2 H2O [cytosol]
   Genes: PRDX6

84. (No1) (HMR_2088No1)
   17beta-estradiol-3,4-semiquinone [cytosol] + 2 H2O [cytosol] + 1.3275e-08 prot_P30041 [extracellular] => 4-hydroxy-17beta-estradiol [cytosol] + H2O2 [cytosol]
   Genes: PRDX6

85. (reversible) (No2) (HMR_2048_REVNo2)
   0.00028058 prot_Q8WZ04 [extracellular] + pmet_HMR_2048_REV [cytosol] => 4-hydroxy-17beta-estradiol [cytosol] + SAM [cytosol]
   Genes: LRRC51

86. (No2) (HMR_2048No2)
   0.00028058 prot_Q8WZ04 [extracellular] + pmet_HMR_2048 [cytosol] => 4-methoxy-17beta-estradiol [cytosol] + H+ [cytosol] + SAH [cytosol]
   Genes: LRRC51

87. (arm) (arm_HMR_2052)
   4-hydroxyestrone + SAM => pmet_HMR_2052  (cytosol)
   Genes: COMT or LRRC51

88. (No1) (HMR_2052No1)
   0.00028058 prot_P21964 [extracellular] + pmet_HMR_2052 [cytosol] => 4-methoxyestrone [cytosol] + H+ [cytosol] + SAH [cytosol]
   Genes: COMT

89. (reversible) (arm) (arm_HMR_2052_REV)
   4-methoxyestrone + H+ + SAH => pmet_HMR_2052_REV  (cytosol)
   Genes: COMT or LRRC51

90. (reversible) (No1) (HMR_2052_REVNo1)
   0.00028058 prot_P21964 [extracellular] + pmet_HMR_2052_REV [cytosol] => 4-hydroxyestrone [cytosol] + SAM [cytosol]
   Genes: COMT

91. (No1) (HMR_2076No1)
   4-hydroxyestrone [cytosol] + H+ [cytosol] + H2O2 [cytosol] + 2.9026e-07 prot_P30041 [extracellular] => estrone-3,4-semiquinone [cytosol] + 2 H2O [cytosol]
   Genes: PRDX6

92. (reversible) (No1) (HMR_2076_REVNo1)
   estrone-3,4-semiquinone [cytosol] + 2 H2O [cytosol] + 1.3275e-08 prot_P30041 [extracellular] => 4-hydroxyestrone [cytosol] + H+ [cytosol] + H2O2 [cytosol]
   Genes: PRDX6

93. (reversible) (No2) (HMR_2052_REVNo2)
   0.00028058 prot_Q8WZ04 [extracellular] + pmet_HMR_2052_REV [cytosol] => 4-hydroxyestrone [cytosol] + SAM [cytosol]
   Genes: LRRC51

94. (No2) (HMR_2052No2)
   0.00028058 prot_Q8WZ04 [extracellular] + pmet_HMR_2052 [cytosol] => 4-methoxyestrone [cytosol] + H+ [cytosol] + SAH [cytosol]
   Genes: LRRC51

95. (arm) (arm_HMR_2058)
   2-hydroxyestrone + SAM => pmet_HMR_2058  (cytosol)
   Genes: COMT or LRRC51

96. (No1) (HMR_2058No1)
   0.00028058 prot_P21964 [extracellular] + pmet_HMR_2058 [cytosol] => 2-methoxyestrone [cytosol] + H+ [cytosol] + SAH [cytosol]
   Genes: COMT

97. (reversible) (arm) (arm_HMR_2058_REV)
   2-methoxyestrone + H+ + SAH => pmet_HMR_2058_REV  (cytosol)
   Genes: COMT or LRRC51

98. (reversible) (No1) (HMR_2058_REVNo1)
   0.00028058 prot_P21964 [extracellular] + pmet_HMR_2058_REV [cytosol] => 2-hydroxyestrone [cytosol] + SAM [cytosol]
   Genes: COMT

99. (No1) (HMR_2061No1)
   2-hydroxyestrone [cytosol] + H+ [cytosol] + H2O2 [cytosol] + 2.9026e-07 prot_P30041 [extracellular] => estrone-2,3-semiquinone [cytosol] + 2 H2O [cytosol]
   Genes: PRDX6

100. (reversible) (No1) (HMR_2061_REVNo1)
   estrone-2,3-semiquinone [cytosol] + 2 H2O [cytosol] + 1.3275e-08 prot_P30041 [extracellular] => 2-hydroxyestrone [cytosol] + H+ [cytosol] + H2O2 [cytosol]
   Genes: PRDX6

101. (reversible) (arm) (arm_HMR_2060_REV)
   2-hydroxyestrone + SAM => pmet_HMR_2060_REV  (cytosol)
   Genes: COMT or LRRC51

102. (reversible) (No1) (HMR_2060_REVNo1)
   0.00028058 prot_P21964 [extracellular] + pmet_HMR_2060_REV [cytosol] => 2-hydroxy-3-methoxyestrone [cytosol] + H+ [cytosol] + SAH [cytosol]
   Genes: COMT

103. (arm) (arm_HMR_2060)
   2-hydroxy-3-methoxyestrone + H+ + SAH => pmet_HMR_2060  (cytosol)
   Genes: COMT or LRRC51

104. (No1) (HMR_2060No1)
   0.00028058 prot_P21964 [extracellular] + pmet_HMR_2060 [cytosol] => 2-hydroxyestrone [cytosol] + SAM [cytosol]
   Genes: COMT

105. (No2) (HMR_2060No2)
   0.00028058 prot_Q8WZ04 [extracellular] + pmet_HMR_2060 [cytosol] => 2-hydroxyestrone [cytosol] + SAM [cytosol]
   Genes: LRRC51

106. (reversible) (No2) (HMR_2060_REVNo2)
   0.00028058 prot_Q8WZ04 [extracellular] + pmet_HMR_2060_REV [cytosol] => 2-hydroxy-3-methoxyestrone [cytosol] + H+ [cytosol] + SAH [cytosol]
   Genes: LRRC51

107. (reversible) (No2) (HMR_2058_REVNo2)
   0.00028058 prot_Q8WZ04 [extracellular] + pmet_HMR_2058_REV [cytosol] => 2-hydroxyestrone [cytosol] + SAM [cytosol]
   Genes: LRRC51

108. (No2) (HMR_2058No2)
   0.00028058 prot_Q8WZ04 [extracellular] + pmet_HMR_2058 [cytosol] => 2-methoxyestrone [cytosol] + H+ [cytosol] + SAH [cytosol]
   Genes: LRRC51

109. (arm) (arm_HMR_2059)
   2-hydroxyestrone + SAM => pmet_HMR_2059  (endoplasmic reticulum)
   Genes: COMT or LRRC51

110. (No1) (HMR_2059No1)
   0.00028058 prot_P21964 [extracellular] + pmet_HMR_2059 [endoplasmic reticulum] => 2-methoxyestrone [endoplasmic reticulum] + H+ [endoplasmic reticulum] + SAH [endoplasmic reticulum]
   Genes: COMT

111. (reversible) (arm) (arm_HMR_2059_REV)
   2-methoxyestrone + H+ + SAH => pmet_HMR_2059_REV  (endoplasmic reticulum)
   Genes: COMT or LRRC51

112. (reversible) (No1) (HMR_2059_REVNo1)
   0.00028058 prot_P21964 [extracellular] + pmet_HMR_2059_REV [endoplasmic reticulum] => 2-hydroxyestrone [endoplasmic reticulum] + SAM [endoplasmic reticulum]
   Genes: COMT

113. (No1) (HMR_2063No1)
   2-hydroxyestrone [endoplasmic reticulum] + H+ [endoplasmic reticulum] + H2O2 [endoplasmic reticulum] + 2.9026e-07 prot_P30041 [extracellular] => estrone-2,3-semiquinone [endoplasmic reticulum] + 2 H2O [endoplasmic reticulum]
   Genes: PRDX6

114. (reversible) (No1) (HMR_2063_REVNo1)
   estrone-2,3-semiquinone [endoplasmic reticulum] + 2 H2O [endoplasmic reticulum] + 1.3275e-08 prot_P30041 [extracellular] => 2-hydroxyestrone [endoplasmic reticulum] + H+ [endoplasmic reticulum] + H2O2 [endoplasmic reticulum]
   Genes: PRDX6

115. (reversible) (No2) (HMR_2059_REVNo2)
   0.00028058 prot_Q8WZ04 [extracellular] + pmet_HMR_2059_REV [endoplasmic reticulum] => 2-hydroxyestrone [endoplasmic reticulum] + SAM [endoplasmic reticulum]
   Genes: LRRC51

116. (No2) (HMR_2059No2)
   0.00028058 prot_Q8WZ04 [extracellular] + pmet_HMR_2059 [endoplasmic reticulum] => 2-methoxyestrone [endoplasmic reticulum] + H+ [endoplasmic reticulum] + SAH [endoplasmic reticulum]
   Genes: LRRC51

117. (arm) (arm_HMR_2068)
   2-hydroxyestrone-1-S-glutathione => pmet_HMR_2068  (cytosol)
   Genes: MGST1 or GSTO2 or GSTP1 or MGST2 or GSTT2 or GSTZ1 or GSTT2B or GSTM3 or MGST3 or GSTO1 or GSTM4 or GSTA4 or GSTK1 or GSTM2

118. (No1) (HMR_2068No1)
   2.8935e-08 prot_P10620 [extracellular] + pmet_HMR_2068 [cytosol] => estrone-2,3-quinone [cytosol] + GSH [cytosol]
   Genes: MGST1

119. (reversible) (arm) (arm_HMR_2068_REV)
   estrone-2,3-quinone + GSH => pmet_HMR_2068_REV  (cytosol)
   Genes: MGST1 or GSTO2 or GSTP1 or MGST2 or GSTT2 or GSTZ1 or GSTT2B or GSTM3 or MGST3 or GSTO1 or GSTM4 or GSTA4 or GSTK1 or GSTM2

120. (reversible) (No1) (HMR_2068_REVNo1)
   2.0276e-07 prot_P10620 [extracellular] + pmet_HMR_2068_REV [cytosol] => 2-hydroxyestrone-1-S-glutathione [cytosol]
   Genes: MGST1

121. (reversible) (No2) (HMR_2068_REVNo2)
   2.0276e-07 prot_Q9H4Y5 [extracellular] + pmet_HMR_2068_REV [cytosol] => 2-hydroxyestrone-1-S-glutathione [cytosol]
   Genes: GSTO2

122. (reversible) (No3) (HMR_2068_REVNo3)
   2.0276e-07 prot_P09211 [extracellular] + pmet_HMR_2068_REV [cytosol] => 2-hydroxyestrone-1-S-glutathione [cytosol]
   Genes: GSTP1

123. (reversible) (No4) (HMR_2068_REVNo4)
   2.0276e-07 prot_Q99735 [extracellular] + pmet_HMR_2068_REV [cytosol] => 2-hydroxyestrone-1-S-glutathione [cytosol]
   Genes: MGST2

124. (reversible) (No5) (HMR_2068_REVNo5)
   2.0276e-07 prot_O43708 [extracellular] + pmet_HMR_2068_REV [cytosol] => 2-hydroxyestrone-1-S-glutathione [cytosol]
   Genes: GSTZ1

125. (reversible) (No6) (HMR_2068_REVNo6)
   2.0276e-07 prot_P0CG30 [extracellular] + pmet_HMR_2068_REV [cytosol] => 2-hydroxyestrone-1-S-glutathione [cytosol]
   Genes: GSTT2B

126. (reversible) (No7) (HMR_2068_REVNo7)
   2.0276e-07 prot_P21266 [extracellular] + pmet_HMR_2068_REV [cytosol] => 2-hydroxyestrone-1-S-glutathione [cytosol]
   Genes: GSTM3

127. (reversible) (No8) (HMR_2068_REVNo8)
   2.0276e-07 prot_O14880 [extracellular] + pmet_HMR_2068_REV [cytosol] => 2-hydroxyestrone-1-S-glutathione [cytosol]
   Genes: MGST3

128. (reversible) (No9) (HMR_2068_REVNo9)
   2.0276e-07 prot_P78417 [extracellular] + pmet_HMR_2068_REV [cytosol] => 2-hydroxyestrone-1-S-glutathione [cytosol]
   Genes: GSTO1

129. (reversible) (No10) (HMR_2068_REVNo10)
   2.0276e-07 prot_Q03013 [extracellular] + pmet_HMR_2068_REV [cytosol] => 2-hydroxyestrone-1-S-glutathione [cytosol]
   Genes: GSTM4

130. (reversible) (No11) (HMR_2068_REVNo11)
   2.0276e-07 prot_O15217 [extracellular] + pmet_HMR_2068_REV [cytosol] => 2-hydroxyestrone-1-S-glutathione [cytosol]
   Genes: GSTA4

131. (reversible) (No12) (HMR_2068_REVNo12)
   2.0276e-07 prot_Q9Y2Q3 [extracellular] + pmet_HMR_2068_REV [cytosol] => 2-hydroxyestrone-1-S-glutathione [cytosol]
   Genes: GSTK1

132. (reversible) (No13) (HMR_2068_REVNo13)
   2.0276e-07 prot_P28161 [extracellular] + pmet_HMR_2068_REV [cytosol] => 2-hydroxyestrone-1-S-glutathione [cytosol]
   Genes: GSTM2

133. (reversible) (arm) (arm_HMR_2072_REV)
   estrone-2,3-quinone + GSH => pmet_HMR_2072_REV  (cytosol)
   Genes: MGST1 or GSTO2 or GSTP1 or MGST2 or GSTT2 or GSTZ1 or GSTT2B or GSTM3 or MGST3 or GSTO1 or GSTM4 or GSTA4 or GSTK1 or GSTM2

134. (reversible) (No1) (HMR_2072_REVNo1)
   2.0276e-07 prot_P10620 [extracellular] + pmet_HMR_2072_REV [cytosol] => 2-hydroxyestrone-4-S-glutathione [cytosol]
   Genes: MGST1

135. (arm) (arm_HMR_2072)
   2-hydroxyestrone-4-S-glutathione => pmet_HMR_2072  (cytosol)
   Genes: MGST1 or GSTO2 or GSTP1 or MGST2 or GSTT2 or GSTZ1 or GSTT2B or GSTM3 or MGST3 or GSTO1 or GSTM4 or GSTA4 or GSTK1 or GSTM2

136. (No1) (HMR_2072No1)
   2.8935e-08 prot_P10620 [extracellular] + pmet_HMR_2072 [cytosol] => estrone-2,3-quinone [cytosol] + GSH [cytosol]
   Genes: MGST1

137. (arm) (arm_HMR_2095)
   17beta-estradiol-3,4-quinone + GSH => pmet_HMR_2095  (cytosol)
   Genes: MGST1 or GSTO2 or GSTP1 or MGST2 or GSTT2 or GSTZ1 or GSTT2B or GSTM3 or MGST3 or GSTO1 or GSTM4 or GSTA4 or GSTK1 or GSTM2

138. (No1) (HMR_2095No1)
   2.0276e-07 prot_P10620 [extracellular] + pmet_HMR_2095 [cytosol] => 4-hydroxy-17beta-estradiol-2-S-glutathione [cytosol]
   Genes: MGST1

139. (reversible) (arm) (arm_HMR_2095_REV)
   4-hydroxy-17beta-estradiol-2-S-glutathione => pmet_HMR_2095_REV  (cytosol)
   Genes: MGST1 or GSTO2 or GSTP1 or MGST2 or GSTT2 or GSTZ1 or GSTT2B or GSTM3 or MGST3 or GSTO1 or GSTM4 or GSTA4 or GSTK1 or GSTM2

140. (reversible) (No1) (HMR_2095_REVNo1)
   2.8935e-08 prot_P10620 [extracellular] + pmet_HMR_2095_REV [cytosol] => 17beta-estradiol-3,4-quinone [cytosol] + GSH [cytosol]
   Genes: MGST1

141. (arm) (arm_HMR_2106)
   17beta-estradiol-2,3-quinone + GSH => pmet_HMR_2106  (cytosol)
   Genes: MGST1 or GSTO2 or GSTP1 or MGST2 or GSTT2 or GSTZ1 or GSTT2B or GSTM3 or MGST3 or GSTO1 or GSTM4 or GSTA4 or GSTK1 or GSTM2

142. (No1) (HMR_2106No1)
   2.0276e-07 prot_P10620 [extracellular] + pmet_HMR_2106 [cytosol] => 2-hydroxy-17beta-estradiol-4-S-glutathione [cytosol]
   Genes: MGST1

143. (reversible) (arm) (arm_HMR_2106_REV)
   2-hydroxy-17beta-estradiol-4-S-glutathione => pmet_HMR_2106_REV  (cytosol)
   Genes: MGST1 or GSTO2 or GSTP1 or MGST2 or GSTT2 or GSTZ1 or GSTT2B or GSTM3 or MGST3 or GSTO1 or GSTM4 or GSTA4 or GSTK1 or GSTM2

144. (reversible) (No1) (HMR_2106_REVNo1)
   2.8935e-08 prot_P10620 [extracellular] + pmet_HMR_2106_REV [cytosol] => 17beta-estradiol-2,3-quinone [cytosol] + GSH [cytosol]
   Genes: MGST1

145. (arm) (arm_HMR_2110)
   17beta-estradiol-2,3-quinone + GSH => pmet_HMR_2110  (cytosol)
   Genes: MGST1 or GSTO2 or GSTP1 or MGST2 or GSTT2 or GSTZ1 or GSTT2B or GSTM3 or MGST3 or GSTO1 or GSTM4 or GSTA4 or GSTK1 or GSTM2

146. (No1) (HMR_2110No1)
   2.0276e-07 prot_P10620 [extracellular] + pmet_HMR_2110 [cytosol] => 2-hydroxy-17beta-estradiol-1-S-glutathione [cytosol]
   Genes: MGST1

147. (reversible) (arm) (arm_HMR_2110_REV)
   2-hydroxy-17beta-estradiol-1-S-glutathione => pmet_HMR_2110_REV  (cytosol)
   Genes: MGST1 or GSTO2 or GSTP1 or MGST2 or GSTT2 or GSTZ1 or GSTT2B or GSTM3 or MGST3 or GSTO1 or GSTM4 or GSTA4 or GSTK1 or GSTM2

148. (reversible) (No1) (HMR_2110_REVNo1)
   2.8935e-08 prot_P10620 [extracellular] + pmet_HMR_2110_REV [cytosol] => 17beta-estradiol-2,3-quinone [cytosol] + GSH [cytosol]
   Genes: MGST1

149. (reversible) (arm) (arm_HMR_2083_REV)
   estrone-3,4-quinone + GSH => pmet_HMR_2083_REV  (cytosol)
   Genes: MGST1 or GSTO2 or GSTP1 or MGST2 or GSTT2 or GSTZ1 or GSTT2B or GSTM3 or MGST3 or GSTO1 or GSTM4 or GSTA4 or GSTK1 or GSTM2

150. (reversible) (No1) (HMR_2083_REVNo1)
   2.0276e-07 prot_P10620 [extracellular] + pmet_HMR_2083_REV [cytosol] => 4-hydroxyestrone-2-S-glutathione [cytosol]
   Genes: MGST1

151. (arm) (arm_HMR_2083)
   4-hydroxyestrone-2-S-glutathione => pmet_HMR_2083  (cytosol)
   Genes: MGST1 or GSTO2 or GSTP1 or MGST2 or GSTT2 or GSTZ1 or GSTT2B or GSTM3 or MGST3 or GSTO1 or GSTM4 or GSTA4 or GSTK1 or GSTM2

152. (No1) (HMR_2083No1)
   2.8935e-08 prot_P10620 [extracellular] + pmet_HMR_2083 [cytosol] => estrone-3,4-quinone [cytosol] + GSH [cytosol]
   Genes: MGST1

153. (No2) (HMR_2083No2)
   2.8935e-08 prot_Q9H4Y5 [extracellular] + pmet_HMR_2083 [cytosol] => estrone-3,4-quinone [cytosol] + GSH [cytosol]
   Genes: GSTO2

154. (No3) (HMR_2083No3)
   2.8935e-08 prot_P09211 [extracellular] + pmet_HMR_2083 [cytosol] => estrone-3,4-quinone [cytosol] + GSH [cytosol]
   Genes: GSTP1

155. (No4) (HMR_2083No4)
   2.8935e-08 prot_Q99735 [extracellular] + pmet_HMR_2083 [cytosol] => estrone-3,4-quinone [cytosol] + GSH [cytosol]
   Genes: MGST2

156. (No5) (HMR_2083No5)
   2.8935e-08 prot_O43708 [extracellular] + pmet_HMR_2083 [cytosol] => estrone-3,4-quinone [cytosol] + GSH [cytosol]
   Genes: GSTZ1

157. (No6) (HMR_2083No6)
   2.8935e-08 prot_P0CG30 [extracellular] + pmet_HMR_2083 [cytosol] => estrone-3,4-quinone [cytosol] + GSH [cytosol]
   Genes: GSTT2B

158. (No7) (HMR_2083No7)
   2.8935e-08 prot_P21266 [extracellular] + pmet_HMR_2083 [cytosol] => estrone-3,4-quinone [cytosol] + GSH [cytosol]
   Genes: GSTM3

159. (No8) (HMR_2083No8)
   2.8935e-08 prot_O14880 [extracellular] + pmet_HMR_2083 [cytosol] => estrone-3,4-quinone [cytosol] + GSH [cytosol]
   Genes: MGST3

160. (No9) (HMR_2083No9)
   2.8935e-08 prot_P78417 [extracellular] + pmet_HMR_2083 [cytosol] => estrone-3,4-quinone [cytosol] + GSH [cytosol]
   Genes: GSTO1

161. (No10) (HMR_2083No10)
   2.8935e-08 prot_Q03013 [extracellular] + pmet_HMR_2083 [cytosol] => estrone-3,4-quinone [cytosol] + GSH [cytosol]
   Genes: GSTM4

162. (No11) (HMR_2083No11)
   2.8935e-08 prot_O15217 [extracellular] + pmet_HMR_2083 [cytosol] => estrone-3,4-quinone [cytosol] + GSH [cytosol]
   Genes: GSTA4

163. (No12) (HMR_2083No12)
   2.8935e-08 prot_Q9Y2Q3 [extracellular] + pmet_HMR_2083 [cytosol] => estrone-3,4-quinone [cytosol] + GSH [cytosol]
   Genes: GSTK1

164. (No13) (HMR_2083No13)
   2.8935e-08 prot_P28161 [extracellular] + pmet_HMR_2083 [cytosol] => estrone-3,4-quinone [cytosol] + GSH [cytosol]
   Genes: GSTM2

165. (reversible) (No2) (HMR_2083_REVNo2)
   2.0276e-07 prot_Q9H4Y5 [extracellular] + pmet_HMR_2083_REV [cytosol] => 4-hydroxyestrone-2-S-glutathione [cytosol]
   Genes: GSTO2

166. (reversible) (No3) (HMR_2083_REVNo3)
   2.0276e-07 prot_P09211 [extracellular] + pmet_HMR_2083_REV [cytosol] => 4-hydroxyestrone-2-S-glutathione [cytosol]
   Genes: GSTP1

167. (reversible) (No4) (HMR_2083_REVNo4)
   2.0276e-07 prot_Q99735 [extracellular] + pmet_HMR_2083_REV [cytosol] => 4-hydroxyestrone-2-S-glutathione [cytosol]
   Genes: MGST2

168. (reversible) (No5) (HMR_2083_REVNo5)
   2.0276e-07 prot_O43708 [extracellular] + pmet_HMR_2083_REV [cytosol] => 4-hydroxyestrone-2-S-glutathione [cytosol]
   Genes: GSTZ1

169. (reversible) (No6) (HMR_2083_REVNo6)
   2.0276e-07 prot_P0CG30 [extracellular] + pmet_HMR_2083_REV [cytosol] => 4-hydroxyestrone-2-S-glutathione [cytosol]
   Genes: GSTT2B

170. (reversible) (No7) (HMR_2083_REVNo7)
   2.0276e-07 prot_P21266 [extracellular] + pmet_HMR_2083_REV [cytosol] => 4-hydroxyestrone-2-S-glutathione [cytosol]
   Genes: GSTM3

171. (reversible) (No8) (HMR_2083_REVNo8)
   2.0276e-07 prot_O14880 [extracellular] + pmet_HMR_2083_REV [cytosol] => 4-hydroxyestrone-2-S-glutathione [cytosol]
   Genes: MGST3

172. (reversible) (No9) (HMR_2083_REVNo9)
   2.0276e-07 prot_P78417 [extracellular] + pmet_HMR_2083_REV [cytosol] => 4-hydroxyestrone-2-S-glutathione [cytosol]
   Genes: GSTO1

173. (reversible) (No10) (HMR_2083_REVNo10)
   2.0276e-07 prot_Q03013 [extracellular] + pmet_HMR_2083_REV [cytosol] => 4-hydroxyestrone-2-S-glutathione [cytosol]
   Genes: GSTM4

174. (reversible) (No11) (HMR_2083_REVNo11)
   2.0276e-07 prot_O15217 [extracellular] + pmet_HMR_2083_REV [cytosol] => 4-hydroxyestrone-2-S-glutathione [cytosol]
   Genes: GSTA4

175. (reversible) (No12) (HMR_2083_REVNo12)
   2.0276e-07 prot_Q9Y2Q3 [extracellular] + pmet_HMR_2083_REV [cytosol] => 4-hydroxyestrone-2-S-glutathione [cytosol]
   Genes: GSTK1

176. (reversible) (No13) (HMR_2083_REVNo13)
   2.0276e-07 prot_P28161 [extracellular] + pmet_HMR_2083_REV [cytosol] => 4-hydroxyestrone-2-S-glutathione [cytosol]
   Genes: GSTM2

177. (reversible) (No2) (HMR_2110_REVNo2)
   2.8935e-08 prot_Q9H4Y5 [extracellular] + pmet_HMR_2110_REV [cytosol] => 17beta-estradiol-2,3-quinone [cytosol] + GSH [cytosol]
   Genes: GSTO2

178. (reversible) (No3) (HMR_2110_REVNo3)
   2.8935e-08 prot_P09211 [extracellular] + pmet_HMR_2110_REV [cytosol] => 17beta-estradiol-2,3-quinone [cytosol] + GSH [cytosol]
   Genes: GSTP1

179. (reversible) (No4) (HMR_2110_REVNo4)
   2.8935e-08 prot_Q99735 [extracellular] + pmet_HMR_2110_REV [cytosol] => 17beta-estradiol-2,3-quinone [cytosol] + GSH [cytosol]
   Genes: MGST2

180. (reversible) (No5) (HMR_2110_REVNo5)
   2.8935e-08 prot_O43708 [extracellular] + pmet_HMR_2110_REV [cytosol] => 17beta-estradiol-2,3-quinone [cytosol] + GSH [cytosol]
   Genes: GSTZ1

181. (reversible) (No6) (HMR_2110_REVNo6)
   2.8935e-08 prot_P0CG30 [extracellular] + pmet_HMR_2110_REV [cytosol] => 17beta-estradiol-2,3-quinone [cytosol] + GSH [cytosol]
   Genes: GSTT2B

182. (reversible) (No7) (HMR_2110_REVNo7)
   2.8935e-08 prot_P21266 [extracellular] + pmet_HMR_2110_REV [cytosol] => 17beta-estradiol-2,3-quinone [cytosol] + GSH [cytosol]
   Genes: GSTM3

183. (reversible) (No8) (HMR_2110_REVNo8)
   2.8935e-08 prot_O14880 [extracellular] + pmet_HMR_2110_REV [cytosol] => 17beta-estradiol-2,3-quinone [cytosol] + GSH [cytosol]
   Genes: MGST3

184. (reversible) (No9) (HMR_2110_REVNo9)
   2.8935e-08 prot_P78417 [extracellular] + pmet_HMR_2110_REV [cytosol] => 17beta-estradiol-2,3-quinone [cytosol] + GSH [cytosol]
   Genes: GSTO1

185. (reversible) (No10) (HMR_2110_REVNo10)
   2.8935e-08 prot_Q03013 [extracellular] + pmet_HMR_2110_REV [cytosol] => 17beta-estradiol-2,3-quinone [cytosol] + GSH [cytosol]
   Genes: GSTM4

186. (reversible) (No11) (HMR_2110_REVNo11)
   2.8935e-08 prot_O15217 [extracellular] + pmet_HMR_2110_REV [cytosol] => 17beta-estradiol-2,3-quinone [cytosol] + GSH [cytosol]
   Genes: GSTA4

187. (reversible) (No12) (HMR_2110_REVNo12)
   2.8935e-08 prot_Q9Y2Q3 [extracellular] + pmet_HMR_2110_REV [cytosol] => 17beta-estradiol-2,3-quinone [cytosol] + GSH [cytosol]
   Genes: GSTK1

188. (reversible) (No13) (HMR_2110_REVNo13)
   2.8935e-08 prot_P28161 [extracellular] + pmet_HMR_2110_REV [cytosol] => 17beta-estradiol-2,3-quinone [cytosol] + GSH [cytosol]
   Genes: GSTM2

189. (No2) (HMR_2110No2)
   2.0276e-07 prot_Q9H4Y5 [extracellular] + pmet_HMR_2110 [cytosol] => 2-hydroxy-17beta-estradiol-1-S-glutathione [cytosol]
   Genes: GSTO2

190. (No3) (HMR_2110No3)
   2.0276e-07 prot_P09211 [extracellular] + pmet_HMR_2110 [cytosol] => 2-hydroxy-17beta-estradiol-1-S-glutathione [cytosol]
   Genes: GSTP1

191. (No4) (HMR_2110No4)
   2.0276e-07 prot_Q99735 [extracellular] + pmet_HMR_2110 [cytosol] => 2-hydroxy-17beta-estradiol-1-S-glutathione [cytosol]
   Genes: MGST2

192. (No5) (HMR_2110No5)
   2.0276e-07 prot_O43708 [extracellular] + pmet_HMR_2110 [cytosol] => 2-hydroxy-17beta-estradiol-1-S-glutathione [cytosol]
   Genes: GSTZ1

193. (No6) (HMR_2110No6)
   2.0276e-07 prot_P0CG30 [extracellular] + pmet_HMR_2110 [cytosol] => 2-hydroxy-17beta-estradiol-1-S-glutathione [cytosol]
   Genes: GSTT2B

194. (No7) (HMR_2110No7)
   2.0276e-07 prot_P21266 [extracellular] + pmet_HMR_2110 [cytosol] => 2-hydroxy-17beta-estradiol-1-S-glutathione [cytosol]
   Genes: GSTM3

195. (No8) (HMR_2110No8)
   2.0276e-07 prot_O14880 [extracellular] + pmet_HMR_2110 [cytosol] => 2-hydroxy-17beta-estradiol-1-S-glutathione [cytosol]
   Genes: MGST3

196. (No9) (HMR_2110No9)
   2.0276e-07 prot_P78417 [extracellular] + pmet_HMR_2110 [cytosol] => 2-hydroxy-17beta-estradiol-1-S-glutathione [cytosol]
   Genes: GSTO1

197. (No10) (HMR_2110No10)
   2.0276e-07 prot_Q03013 [extracellular] + pmet_HMR_2110 [cytosol] => 2-hydroxy-17beta-estradiol-1-S-glutathione [cytosol]
   Genes: GSTM4

198. (No11) (HMR_2110No11)
   2.0276e-07 prot_O15217 [extracellular] + pmet_HMR_2110 [cytosol] => 2-hydroxy-17beta-estradiol-1-S-glutathione [cytosol]
   Genes: GSTA4

199. (No12) (HMR_2110No12)
   2.0276e-07 prot_Q9Y2Q3 [extracellular] + pmet_HMR_2110 [cytosol] => 2-hydroxy-17beta-estradiol-1-S-glutathione [cytosol]
   Genes: GSTK1

200. (No13) (HMR_2110No13)
   2.0276e-07 prot_P28161 [extracellular] + pmet_HMR_2110 [cytosol] => 2-hydroxy-17beta-estradiol-1-S-glutathione [cytosol]
   Genes: GSTM2

201. (reversible) (No2) (HMR_2106_REVNo2)
   2.8935e-08 prot_Q9H4Y5 [extracellular] + pmet_HMR_2106_REV [cytosol] => 17beta-estradiol-2,3-quinone [cytosol] + GSH [cytosol]
   Genes: GSTO2

202. (reversible) (No3) (HMR_2106_REVNo3)
   2.8935e-08 prot_P09211 [extracellular] + pmet_HMR_2106_REV [cytosol] => 17beta-estradiol-2,3-quinone [cytosol] + GSH [cytosol]
   Genes: GSTP1

203. (reversible) (No4) (HMR_2106_REVNo4)
   2.8935e-08 prot_Q99735 [extracellular] + pmet_HMR_2106_REV [cytosol] => 17beta-estradiol-2,3-quinone [cytosol] + GSH [cytosol]
   Genes: MGST2

204. (reversible) (No5) (HMR_2106_REVNo5)
   2.8935e-08 prot_O43708 [extracellular] + pmet_HMR_2106_REV [cytosol] => 17beta-estradiol-2,3-quinone [cytosol] + GSH [cytosol]
   Genes: GSTZ1

205. (reversible) (No6) (HMR_2106_REVNo6)
   2.8935e-08 prot_P0CG30 [extracellular] + pmet_HMR_2106_REV [cytosol] => 17beta-estradiol-2,3-quinone [cytosol] + GSH [cytosol]
   Genes: GSTT2B

206. (reversible) (No7) (HMR_2106_REVNo7)
   2.8935e-08 prot_P21266 [extracellular] + pmet_HMR_2106_REV [cytosol] => 17beta-estradiol-2,3-quinone [cytosol] + GSH [cytosol]
   Genes: GSTM3

207. (reversible) (No8) (HMR_2106_REVNo8)
   2.8935e-08 prot_O14880 [extracellular] + pmet_HMR_2106_REV [cytosol] => 17beta-estradiol-2,3-quinone [cytosol] + GSH [cytosol]
   Genes: MGST3

208. (reversible) (No9) (HMR_2106_REVNo9)
   2.8935e-08 prot_P78417 [extracellular] + pmet_HMR_2106_REV [cytosol] => 17beta-estradiol-2,3-quinone [cytosol] + GSH [cytosol]
   Genes: GSTO1

209. (reversible) (No10) (HMR_2106_REVNo10)
   2.8935e-08 prot_Q03013 [extracellular] + pmet_HMR_2106_REV [cytosol] => 17beta-estradiol-2,3-quinone [cytosol] + GSH [cytosol]
   Genes: GSTM4

210. (reversible) (No11) (HMR_2106_REVNo11)
   2.8935e-08 prot_O15217 [extracellular] + pmet_HMR_2106_REV [cytosol] => 17beta-estradiol-2,3-quinone [cytosol] + GSH [cytosol]
   Genes: GSTA4

211. (reversible) (No12) (HMR_2106_REVNo12)
   2.8935e-08 prot_Q9Y2Q3 [extracellular] + pmet_HMR_2106_REV [cytosol] => 17beta-estradiol-2,3-quinone [cytosol] + GSH [cytosol]
   Genes: GSTK1